Pathway: Pentose phosphate pathway - Chlamydia pneumoniae J138
KEGG pathway cpj00030
Organism: Chlamydia pneumoniae J138 (Prokaryotes > Bacteria > Chlamydiota > Chlamydia)
Derived from the reference map by orthology, which does not show that the pathway is active here.
Class: Metabolism > Carbohydrate metabolism

[Pentose phosphate pathway (Pentose phosphate cycle) (module M00004, complete in this genome)]
Step 1: beta-D-Glucose 6-phosphate => D-Glucono-1,5-lactone 6-phosphate. beta-D-Glucose 6-phosphate + NADP+ <=> D-Glucono-1,5-lactone 6-phosphate + NADPH + H+ (R02736, EC 1.1.1.363, 1.1.1.49). Catalysed by glucose-6-phosphate 1-dehydrogenase: zwf. Alternatively: beta-D-Glucose 6-phosphate + NAD+ <=> D-Glucono-1,5-lactone 6-phosphate + NADH + H+ (R10907, EC 1.1.1.363). Catalysed by glucose-6-phosphate 1-dehydrogenase: zwf.
Step 2: D-Glucono-1,5-lactone 6-phosphate => 6-Phospho-D-gluconate. D-Glucono-1,5-lactone 6-phosphate + H2O <=> 6-Phospho-D-gluconate (R02035, EC 3.1.1.31). Catalysed by 6-phosphogluconolactonase: devB.
Step 3: 6-Phospho-D-gluconate => D-Ribulose 5-phosphate. 6-Phospho-D-gluconate + NADP+ <=> D-Ribulose 5-phosphate + CO2 + NADPH + H+ (R01528, EC 1.1.1.44). Catalysed by 6-phosphogluconate dehydrogenase: gnd. Alternatively: 6-Phospho-D-gluconate + NAD+ <=> D-Ribulose 5-phosphate + CO2 + NADH + H+ (R10221, EC 1.1.1.343). Catalysed by 6-phosphogluconate dehydrogenase: gnd.
Step 4: D-Ribulose 5-phosphate <=> D-Xylulose 5-phosphate (R01529, EC 5.1.3.1). Catalysed by ribulose-phosphate 3-epimerase: rpe.
Step 5: From the product of step 3: D-Ribulose 5-phosphate <=> D-Ribose 5-phosphate. D-Ribose 5-phosphate <=> D-Ribulose 5-phosphate (R01056, EC 5.3.1.6). Catalysed by ribose 5-phosphate isomerase A: rpiA.
Step 6: D-Ribose 5-phosphate + D-Xylulose 5-phosphate <=> Sedoheptulose 7-phosphate + D-Glyceraldehyde 3-phosphate. Sedoheptulose 7-phosphate + D-Glyceraldehyde 3-phosphate <=> D-Ribose 5-phosphate + D-Xylulose 5-phosphate (R01641, EC 2.2.1.1). Catalysed by transketolase: tktB_1.
Step 7: Sedoheptulose 7-phosphate + D-Glyceraldehyde 3-phosphate <=> D-Erythrose 4-phosphate + D-Fructose 6-phosphate (R08575, EC 2.2.1.2). Catalysed by transaldolase: tal.
Step 8: D-Erythrose 4-phosphate + D-Xylulose 5-phosphate <=> D-Fructose 6-phosphate + D-Glyceraldehyde 3-phosphate. D-Fructose 6-phosphate + D-Glyceraldehyde 3-phosphate <=> D-Erythrose 4-phosphate + D-Xylulose 5-phosphate (R01067, EC 2.2.1.1). Catalysed by transketolase: tktB_1.
Step 9: D-Fructose 6-phosphate <=> alpha-D-Glucose 6-phosphate. alpha-D-Glucose 6-phosphate <=> D-Fructose 6-phosphate (R13199, EC 5.3.1.9). Catalysed by glucose-6-phosphate isomerase: pgi.
Step 10: alpha-D-Glucose 6-phosphate <=> beta-D-Glucose 6-phosphate (R02739, EC 5.3.1.9). Catalysed by glucose-6-phosphate isomerase: pgi.

[Further reactions]
D-Fructose 6-phosphate => D-Fructose 1,6-bisphosphate. ATP + D-Fructose 6-phosphate <=> ADP + D-Fructose 1,6-bisphosphate (R00756, EC 2.7.1.11). Catalysed by 6-phosphofructokinase 1: pfkA_2.
D-Fructose 1,6-bisphosphate <=> D-Glyceraldehyde 3-phosphate. D-Fructose 1,6-bisphosphate <=> Glycerone phosphate + D-Glyceraldehyde 3-phosphate (R01068, EC 4.1.2.13). Catalysed by fructose-bisphosphate aldolase, class I: dhnA.
D-Fructose 6-phosphate <=> D-Fructose 1,6-bisphosphate. Diphosphate + D-Fructose 6-phosphate <=> Orthophosphate + D-Fructose 1,6-bisphosphate (R00764, EC 2.7.1.90). Catalysed by diphosphate-dependent phosphofructokinase: pfkA_1.
alpha-D-Glucose 6-phosphate <=> beta-D-Fructose 6-phosphate (R02740, EC 5.3.1.9). Catalysed by glucose-6-phosphate isomerase: pgi.

[Modules complete in this genome]
Pentose phosphate pathway (Pentose phosphate cycle) (M00004)
Pentose phosphate pathway, oxidative phase, glucose-6P => ribulose-5P (M00006)
Pentose phosphate pathway, non-oxidative phase, fructose-6P => ribose-5P (M00007)
